Valine, leucine, and isoleucine metabolism in Staphylococcus aureus A9765
Subsystem of AGORA2 Staphylococcus aureus A9765, a genome-scale metabolic model of Staphylococcus aureus A9765, version 2.01. It holds 33 reactions and 26 genes.

1. (S)-2-methylbutanoyl-CoA:enzyme N6-(dihydrolipoyl)lysine S-(2-methylbutanoyl)transferase, EC 2.3.1.168
   2-methylbutanoyl-CoA(4-) + dihydrolipoamide <=> S-(2-Methylbutanoyl)-dihydrolipoamide + CoA  (cytosol)
   Genes: SAPG_RS14920

2. 3-methylbutanoyl-CoA:enzyme N6-(dihydrolipoyl)lysine, EC 2.3.1.168
   dihydrolipoamide + Isovaleryl-CoA <=> S-(2-Methylbutanoyl)-dihydrolipoamide + CoA  (cytosol)
   Genes: SAPG_RS14920

3. LPAMMBT2, EC 1.2.4.4
   2-Methyl-1-hydroxybutyl-TPP + lipoamide <=> S-(2-Methylbutanoyl)-dihydrolipoamide + Thiamine diphosphate  (cytosol)
   Genes: SAPG_RS14925 and SAPG_RS14930

4. Branched-chain alpha-keto acid dehydrogenase, E1 component, beta subunit (EC 1.2.4.4)
   3-methyl-2-oxobutanoate + H+ + Thiamine diphosphate => 2-Methyl-1-hydroxypropyl-TPP + CO2  (cytosol)
   Genes: SAPG_RS14930 and SAPG_RS14925

5. LPAMMPT, EC 1.2.4.4
   2-Methyl-1-hydroxypropyl-TPP + lipoamide <=> S-(2-Methylpropanoyl)-dihydrolipoamide + Thiamine diphosphate  (cytosol)
   Genes: SAPG_RS14930 and SAPG_RS14925

6. 2-methylpropanoyl-coa[c]:enzyme N6-(dihydrolipoyl)lysine, EC 2.3.1.168
   dihydrolipoamide + isobutyryl-CoA(4-) <=> S-(2-Methylpropanoyl)-dihydrolipoamide + CoA  (cytosol)
   Genes: SAPG_RS14920

7. 3 methyl 2 oxopentanoate decarboxylase, EC 1.2.4.4
   3-methyl-2-oxopentanoate + H+ + Thiamine diphosphate => 2-Methyl-1-hydroxybutyl-TPP + CO2  (cytosol)
   Genes: SAPG_RS14930 and SAPG_RS14925

8. 4-methyl-2-oxopentanoate decarboxylase, EC 1.2.4.4
   4-methyl-2-oxopentanoate + H+ + Thiamine diphosphate => 3-Methyl-1-hydroxybutyl-TPP + CO2  (cytosol)
   Genes: SAPG_RS14925 and SAPG_RS14930

9. LPAMMBT, EC 1.2.4.4
   3-Methyl-1-hydroxybutyl-TPP + lipoamide <=> S-(3-Methylbutanoyl)-dihydrolipoamide + Thiamine diphosphate  (cytosol)
   Genes: SAPG_RS14925 and SAPG_RS14930

10. (S)-2-Aceto-2-hydroxybutanoate pyruvate-lyase (carboxylating), EC 2.2.1.6
   2-Oxobutanoate + Hydroxy ethyl Thiamin diphosphate <=> (S)-2-Aceto-2-hydroxybutanoate + Thiamine diphosphate  (cytosol)
   Genes: 553594.3.2016_6.peg or 553594.3.2017_7.peg

11. (S)-2-Aceto-2-hydroxybutanoate isomerase, EC 1.1.1.86, 5.4.99.3
   (S)-2-Aceto-2-hydroxybutanoate <=> (R)-3-Hydroxy-3-methyl-2-oxopentanoate  (cytosol)
   Genes: SAPG_RS15230

12. (R)-2,3-Dihydroxy-3-methylpentanoate:NADP+ oxidoreductase, EC 1.1.1.86
   (R)-2,3-Dihydroxy-3-methylpentanoate + NADP+ <=> (R)-3-Hydroxy-3-methyl-2-oxopentanoate + H+ + NADPH  (cytosol)
   Genes: SAPG_RS15230

13. ketol-acid reductoisomerase (2-Acetolactate), EC 1.1.1.86
   (S)-2-Aceto-2-hydroxybutanoate + H+ + NADPH <=> (R)-2,3-Dihydroxy-3-methylpentanoate + NADP+  (cytosol)
   Genes: 553594.3.2018.peg

14. Dihydroxy-acid dehydratase (2,3-dihydroxy-3-methylpentanoate), EC 4.2.1.9
   (R)-2,3-Dihydroxy-3-methylpentanoate => 3-methyl-2-oxopentanoate + H2O  (cytosol)
   Genes: 553594.3.2015.peg

15. Isoleucine Transaminase, EC 2.6.1.42
   2-Oxoglutarate + L-isoleucine <=> 3-methyl-2-oxopentanoate + L-glutamate  (cytosol)
   Genes: 553594.3.1873_18.peg

16. Leucine Transaminase, EC 2.6.1.42, 2.6.1.6, 2.6.1.67
   2-Oxoglutarate + L-leucine <=> 4-methyl-2-oxopentanoate + L-glutamate  (cytosol)
   Genes: 553594.3.1873_18.peg

17. Valine Transaminase, EC 2.6.1.42, 2.6.1.6
   2-Oxoglutarate + L-valine <=> 3-methyl-2-oxobutanoate + L-glutamate  (cytosol)
   Genes: 553594.3.1873_18.peg

18. 3-methyl-2-oxobutanoate synthase, EC 2.3.3.13, 4.1.3.12
   3-Carboxy-3-hydroxy-4-methylpentanoate + CoA + H+ <=> 3-methyl-2-oxobutanoate + Acetyl-CoA + H2O  (cytosol)
   Genes: 553594.3.2019.peg

19. pyruvatethiamin diphosphate acetaldehydetransferase, EC 2.2.1.6
   H+ + Pyruvate + Thiamine diphosphate => CO2 + Hydroxy ethyl Thiamin diphosphate  (cytosol)
   Genes: SAPG_RS09450 or (SAPG_RS15225 and SAPG_RS15220) or SAPG_RS17465 or (SAPG_RS15760 and SAPG_RS15755)

20. 2-Acetolactate pyruvate-lyase (carboxylating), EC 2.2.1.6
   (S)-2-Acetolactate + Thiamine diphosphate <=> Hydroxy ethyl Thiamin diphosphate + Pyruvate  (cytosol)
   Genes: 553594.3.2016_6.peg or 553594.3.2017_7.peg

21. Lipoamide synthase, EC 1.2.4.1
   S-Acetyldihydrolipoamide + Thiamine diphosphate => Hydroxy ethyl Thiamin diphosphate + lipoamide  (cytosol)
   Genes: SAPG_RS15755 and SAPG_RS15760

22. (S)-2-methylbutanoyl-CoA:oxygen 2,3-oxidoreductase, EC 1.3.8.1
   2 2-methylbutanoyl-CoA(4-) + O2 => 2 2-methylcrotonoyl-CoA(4-) + 2 H2O  (cytosol)
   Genes: SAPG_RS09385 or SAPG_RS10990

23. dihydroxy-acid dehydratase (2,3-dihydroxy-3-methylbutanoate), EC 4.2.1.9
   (R)-2,3-Dihydroxy-3-methylbutanoate => 3-methyl-2-oxobutanoate + H2O  (cytosol)
   Genes: 553594.3.2015.peg

24. 3 hydroxyisobutyrate dehydrogenase, EC 1.1.1.31
   3-hydroxy-2-methylpropanoate + NAD+ => 2-methyl-3-oxopropanoate + H+ + NADH  (cytosol)
   Genes: SAPG_RS15655 or SAPG_RS09635

25. (2R,3S)-3-methylmalate:NAD+ oxidoreductase
   D-erythro-3-Methylmalate + NAD+ => 2-Oxobutanoate + CO2 + NADH  (cytosol)
   Genes: 553594.3.2020.peg

26. 3-isopropylmalate dehydrogenase (EC 1.1.1.85)
   3-Carboxy-2-hydroxy-4-methylpentanoate + NAD+ <=> 3-Carboxy-4-methyl-2-oxopentanoate + H+ + NADH  (cytosol)
   Genes: 553594.3.2020.peg

27. 2-Oxo-4-methyl-3-carboxypentanoate decarboxylation, EC 1.1.1.85
   3-Carboxy-4-methyl-2-oxopentanoate + H+ => 4-methyl-2-oxopentanoate + CO2  (cytosol)

28. 3-isopropylmalate dehydratase, EC 4.2.1.33
   3-Carboxy-2-hydroxy-4-methylpentanoate <=> 2-Isopropylmaleate + H2O  (cytosol)
   Genes: 553594.3.2021_15.peg or 553594.3.2022_16.peg

29. 2-isopropylmalate hydratase, EC 4.2.1.33
   2-Isopropylmaleate + H2O <=> 3-Carboxy-3-hydroxy-4-methylpentanoate  (cytosol)
   Genes: 553594.3.2021_15.peg or 553594.3.2022_16.peg

30. ketol-acid reductoisomerase (2,3-dihydroxy-3-methylbutanoate), EC 1.1.1.86
   (R)-2,3-Dihydroxy-3-methylbutanoate + NADP+ <=> (S)-2-Acetolactate + H+ + NADPH  (cytosol)
   Genes: 553594.3.2018.peg

31. (S)-2-Acetolactate isomerase, EC 5.4.99.3, 1.1.1.86
   (S)-2-Acetolactate <=> 2-Oxo-3-hydroxyisovalerate  (cytosol)
   Genes: 553594.3.2018.peg

32. ketol-acid reductoisomerase (2,3-dihydroxy-3-methylbutanoate), EC 1.1.1.86
   (R)-2,3-Dihydroxy-3-methylbutanoate + NADP+ <=> 2-Oxo-3-hydroxyisovalerate + H+ + NADPH  (cytosol)
   Genes: 553594.3.2018.peg

33. 2-Methylacetyl-CoA thiolase, EC 2.3.1.16
   2-methylacetoacetyl-CoA(4-) + CoA => Acetyl-CoA + Propanoyl-CoA  (cytosol)
   Genes: SAPG_RS16025 or SAPG_RS09630 or SAPG_RS11785

Genes: SAPG_RS15230, SAPG_RS14920, SAPG_RS14930, SAPG_RS14925, 553594.3.2019.peg, 553594.3.2016_6.peg, 553594.3.2017_7.peg, SAPG_RS09450, SAPG_RS15225, SAPG_RS15220, SAPG_RS17465, SAPG_RS15760, SAPG_RS15755, SAPG_RS09385, SAPG_RS10990, 553594.3.2018.peg, 553594.3.2015.peg, SAPG_RS15655, SAPG_RS09635, 553594.3.1873_18.peg, 553594.3.2020.peg, 553594.3.2021_15.peg, 553594.3.2022_16.peg, SAPG_RS16025, SAPG_RS09630, SAPG_RS11785